SRR9220478.asm1 (Gibbons-Lab/2021_microbiome_course_data): Reactions with no subsystem
Organism: an organism or community that the file does not name
43 reactions and 29 genes.

1. Aryl alcohol dehydrogenase
   NADH + Phenylacetaldehyde <=> NAD+ + Phenylethyl alcohol  (cytosol)
   Genes: k141_41_12

2. Phosphoribosylaminoimidazole carboxylase
   5-amino-1-(5-phospho-D-ribosyl)imidazole + ATP + CO2 + H2O => 5-Carboxyamino-1-(5-phospho-D-ribosyl)imidazole + ADP + 2 H+ + Phosphate  (cytosol)
   Genes: k141_34_31

3. Phosphoribosylaminoimidazole carboxymutase
   5-Carboxyamino-1-(5-phospho-D-ribosyl)imidazole => 5-amino-1-(5-phospho-D-ribosyl)imidazole-4-carboxylate  (cytosol)
   Genes: k141_34_30

4. Arginine deiminase
   L-Arginine + H2O => L-Citrulline + H+ + Ammonia  (cytosol)
   Genes: k141_40_61

5. Carbamate kinase
   ATP + CO2 + Ammonia => ADP + Carbamoyl phosphate + H+  (cytosol)
   Genes: k141_40_59

6. CTP synthase (NH3)
   ATP + Ammonia + UTP => ADP + CTP + H+ + Phosphate  (cytosol)
   Genes: k141_8_34

7. Biomass reaction
   0.000223 10-Formyltetrahydrofolate + 0.513689 L-Alanine + 0.000223 S-Adenosyl-L-methionine + 0.295792 L-Arginine + 0.241055 L-Asparagine + 0.241055 L-Aspartate + 54.1248 ATP + 0.005205 Calcium + 0.005205 Chloride + 0.000576 CoA + 0.0001 Co2+ + 0.133508 CTP + 0.000709 Copper + 0.09158 L-Cysteine + 0.026166 DATP + 0.027017 DCTP + 0.027017 DGTP + 0.026166 DTTP + 0.000223 FAD + 0.006715 Fe2+ + 0.007808 Iron (Fe3+) + 0.26316 L-Glutamine + 0.26316 L-Glutamate + 0.612638 Glycine + 0.215096 GTP + 48.6015 H2O + 0.094738 L-Histidine + 0.290529 L-Isoleucine + 0.195193 Potassium + 0.450531 L-Leucine + 0.343161 L-Lysine + 0.153686 L-Methionine + 0.008675 Magnesium + 0.000223 5,10-Methylenetetrahydrofolate + 0.000691 Manganese + 0.0001 Menaquinol 8 + 0.001831 NAD+ + 0.000447 NADP+ + 0.185265 L-Phenylalanine + 0.221055 L-Proline + 0.000223 Pyridoxal 5'-phosphate + 0.000223 Riboflavin C17H20N4O6 + 0.215792 L-Serine + 0.004338 Sulfate + 0.000223 5,6,7,8-Tetrahydrofolate + 0.000223 Thiamine diphosphate + 0.253687 L-Threonine + 0.056843 L-Tryptophan + 0.137896 L-Tyrosine + 0.1 Undecaprenyl-diphospho-N-acetylmuramoyl-(N-acetylglucosamine)-L-ala-D-glu-meso-2,6-diaminopimeloyl-D-ala-D-ala + 0.144104 UTP + 0.423162 L-Valine + 0.000341 Zinc => 53.95 ADP + 53.95 H+ + 53.9457 Phosphate + 0.773903 Diphosphate  (cytosol)

8. Cysteine lyase (nadph)
   L-Cysteine + H+ + NADPH => L-Alanine + Hydrogen sulfide + NADP+  (cytosol)
   Genes: k141_46_35
   MetaNetX MNXR97005

9. DCMP deaminase
   DCMP + H2O => DUMP + Ammonia  (cytosol)
   Genes: k141_26_22

10. Diaminohydroxyphosphoribosylaminopyrimidine deaminase
   2 5 Diamino 6 hydroxy 4 5 phosphoribosylamino pyrimidine + H2O => 5-Amino-6-(5'-phosphoribosylamino)uracil + Ammonia  (cytosol)
   Genes: k141_36_49

11. FGFT
   N2-Formyl-N1-(5-phospho-D-ribosyl)glycinamide + 2 H+ + 5,6,7,8-Tetrahydrofolate => N1-(5-Phospho-D-ribosyl)glycinamide + H2O + 5,10-Methenyltetrahydrofolate  (cytosol)
   Genes: k141_34_40

12. Fumarate reductase NADH
   Fumarate + H+ + NADH => NAD+ + Succinate  (cytosol)
   Genes: k141_6_17

13. Aldose 1 epimerase
   D-Galactose <=> Alpha D galactose  (cytosol)
   Genes: k141_35_32

14. Galactokinase
   Alpha D galactose + ATP => ADP + Alpha-D-Galactose 1-phosphate + H+  (cytosol)
   Genes: k141_35_31

15. Glutamine synthetase
   ATP + L-Glutamate + Ammonia => ADP + L-Glutamine + Phosphate  (cytosol)
   Genes: k141_8_31

16. Glutamyl tRNA synthetase
   ATP + L-Glutamate + TRNA (Glu) => AMP + L-Glutamyl-tRNA(Glu) + Diphosphate  (cytosol)
   Genes: k141_19_71

17. Glutaredoxin reductase, EC 1.8.4.2
   Glutaredoxin (oxidized) + 2 Reduced glutathione => Glutaredoxin (reduced) + Oxidized glutathione  (cytosol)
   MetaNetX MNXR100431

18. Carboxylic acid dissociation
   H+ + Bicarbonate <=> Carbonic acid  (cytosol)
   Genes: none (spontaneous)
   MetaNetX MNXR138494

19. Malolactic enzyme
   H+ + L-Malate => CO2 + L-Lactate  (cytosol)
   Genes: k141_8_79

20. 2C-methyl-D-erythritol 2,4 cyclodiphosphate dehydratase (FRDX)
   2-C-methyl-D-erythritol 2,4-cyclodiphosphate + 2 Reduced ferredoxin + H+ => 2 Oxidized ferredoxin + 1-hydroxy-2-methyl-2-(E)-butenyl 4-diphosphate + H2O  (cytosol)

21. NADH peroxidase, EC 1.11.1.1
   Hydrogen peroxide + H+ + NADH => 2 H2O + NAD+  (cytosol)
   Genes: k141_46_147 or (k141_3_3 and k141_3_4)
   Rhea 18509, 18510; KEGG R00090; MetaNetX MNXR101879

22. NADH oxidase, EC 1.6.3.1, 1.6.3.3
   H+ + NADH + O2 => Hydrogen peroxide + NAD+  (cytosol)
   Genes: k141_14_14 or k141_19_52 or k141_46_147
   Rhea 11264, 11265; KEGG R07171; MetaNetX MNXR102010

23. Naphthoate synthase a
   H+ + O-Succinylbenzoyl-CoA => 1,4-Dihydroxy-2-naphthoyl-CoA + H2O  (cytosol)
   Genes: k141_46_8

24. Naphthoate synthase b
   1,4-Dihydroxy-2-naphthoyl-CoA + H2O => CoA + 1,4-Dihydroxy-2-naphthoate + H+  (cytosol)

25. 1 4 dihydroxy 2 naphthoate octaprenyltransferase
   1,4-Dihydroxy-2-naphthoate + NAD+ + All-trans-Octaprenyl diphosphate => 2-Demethylmenaquinone 8 + CO2 + NADH + Diphosphate  (cytosol)
   Genes: k141_19_10

26. Ornithine cyclodeaminase
   L Ornithine => H+ + Ammonia + L-Proline  (cytosol)
   Genes: k141_8_86

27. PDC
   2-(alpha-Hydroxyethyl)thiamine diphosphate <=> Acetaldehyde + Thiamine diphosphate  (cytosol)

28. Pyruvate acetaldehydetransferase (decarboxylating)
   2 H+ + Pyruvate + Thiamine diphosphate => 2-(alpha-Hydroxyethyl)thiamine diphosphate + CO2  (cytosol)
   Genes: k141_39_25

29. 2-aceto-2-hydroxybutanoate synthase
   2-(alpha-Hydroxyethyl)thiamine diphosphate + 2-Oxobutanoate => (S)-2-Aceto-2-hydroxybutanoate + H+ + Thiamine diphosphate  (cytosol)
   Genes: k141_39_25

30. Acetolactate synthase
   2-(alpha-Hydroxyethyl)thiamine diphosphate + Pyruvate => (S)-2-Acetolactate + H+ + Thiamine diphosphate  (cytosol)
   Genes: k141_39_25

31. Prenyl transferase
   Farnesyl diphosphate + 4 Isopentenyl diphosphate => All-trans-Heptaprenyl diphosphate + 4 Diphosphate  (cytosol)
   Genes: k141_19_16

32. Thymidine kinase GTPThymidine
   GTP + Thymidine => DTMP + GDP + H+  (cytosol)
   Genes: k141_37_124

33. Aromatic amino acid aminotransferase tyrosine
   4-Methyl-2-oxopentanoate + L-Tyrosine <=> 3-(4-Hydroxyphenyl)pyruvate + L-Leucine  (cytosol)
   Genes: k141_16_71

34. Aromatic amino acid aminotransferase tyrosine
   (S)-3-Methyl-2-oxopentanoate + L-Tyrosine <=> 3-(4-Hydroxyphenyl)pyruvate + L-Isoleucine  (cytosol)
   Genes: k141_16_71

35. Aromatic amino acid aminotransferase tyrosine
   Phenylpyruvate + L-Tyrosine <=> 3-(4-Hydroxyphenyl)pyruvate + L-Phenylalanine  (cytosol)
   Genes: k141_16_71

36. Aromatic amino acid aminotransferase tyrosine
   Indolepyruvate + L-Tyrosine <=> 3-(4-Hydroxyphenyl)pyruvate + L-Tryptophan  (cytosol)
   Genes: k141_16_71

37. Aromatic amino acid aminotransferase phenylalanine
   Indolepyruvate + L-Phenylalanine <=> Phenylpyruvate + L-Tryptophan  (cytosol)
   Genes: k141_16_71

38. Aromatic amino acid aminotransferase phenylalanine
   4-Methyl-2-oxopentanoate + L-Phenylalanine <=> L-Leucine + Phenylpyruvate  (cytosol)
   Genes: k141_16_71

39. Aromatic amino acid aminotransferase tryptophan
   4-Methyl-2-oxopentanoate + L-Tryptophan <=> Indolepyruvate + L-Leucine  (cytosol)
   Genes: k141_16_71

40. Aromatic amino acid aminotransferase tryptophan
   (S)-3-Methyl-2-oxopentanoate + L-Tryptophan <=> L-Isoleucine + Indolepyruvate  (cytosol)
   Genes: k141_16_71

41. Aromatic amino acid aminotransferase phenylalanine
   (S)-3-Methyl-2-oxopentanoate + L-Phenylalanine <=> L-Isoleucine + Phenylpyruvate  (cytosol)
   Genes: k141_16_71

42. L-phenylalanine oxidoreductase (decarboxylating)
   O2 + L-Phenylalanine => CO2 + H2O + 2 Phenylacetamide  (cytosol)

43. Amidase
   H2O + 2 Phenylacetamide => H+ + Ammonia + Phenylacetic acid  (cytosol)
   Genes: k141_46_44

Genes: k141_41_12, k141_39_25, k141_34_31, k141_34_30, k141_46_44, k141_40_61, k141_40_59, k141_8_34, k141_46_35, k141_26_22, k141_19_10, k141_36_49, k141_34_40, k141_6_17, k141_35_31, k141_35_32, k141_8_31, k141_19_71, k141_8_79, k141_46_147, k141_3_3, k141_3_4, k141_14_14, k141_19_52, k141_46_8, k141_8_86, k141_19_16, k141_37_124, k141_16_71